One subsystem of 1316410.3 (emmamglass/Bacterial_Pathogens_GENRE_Database), a genome-scale metabolic model of Streptococcus sp. HSISS1: 14 reactions and 10 genes.
The model file names no subsystems; reactions are grouped by the subsystem or pathway that their identifiers have in BiGG, VMH, KEGG or MetaCyc, so a group may be only a fragment of its pathway.
Identifiers like stf:Ssal_02050 are KEGG genes, often of other species, which seem to stand in for this genome's matching genes.

reaction | equation | compartment | EC | gene rule | PMID
2.7.1.35 (Plastidal) | Pyridoxol + ATP <=> Pyridoxine phosphate + ADP + H+ | cytosol | 2.7.1.-, 2.7.1.35 | stf:Ssal_02050 or ssah:HSISS4_01139 or stj:SALIVA_0136 | -
1.4.3.5 (Plastidal) | O2 + Pyridoxine phosphate => Pyridoxal phosphate + H2O2 | cytosol | 1.4.3.5 | abae:CL176_07285 | -
R07456 | Pyridoxal phosphate + L-Glutamate => D-Ribulose5-phosphate + L-Glutamine + Glyceraldehyde3-phosphate | cytosol | - | ssah:HSISS4_01281 or ssah:HSISS4_01280 | -
Pyridoxal 5-Phosphate Synthase | L-Glutamine + Glyceraldehyde3-phosphate + D-Ribulose5-phosphate => 3 H2O + Phosphate + Pyridoxal phosphate + L-Glutamate + H+ | cytosol | - | - | -
Rxnbwi-11.D | Pyridoxal + ATP <=> ADP + Pyridoxal phosphate + H+ | cytosol | 2.7.1.35 | stf:Ssal_02050 or ssah:HSISS4_01139 or stj:SALIVA_0136 | -
O-Phospho-4-hydroxy-L-threonine:2-oxoglutarate aminotransferase | 4-(Phosphonooxy)-threonine + 2-Oxoglutarate <=> 2-Oxo-3-hydroxy-4-phosphobutanoate + L-Glutamate | cytosol | 2.6.1.52 | stj:SALIVA_1577 | -
2.7.1.35 (Plastidal) | PM + ATP <=> Pyridoxamine phosphate + ADP + H+ | cytosol | 2.7.1.35 | stf:Ssal_02050 or ssah:HSISS4_01139 or stj:SALIVA_0136 | -
1.4.3.5 (Plastidal) | H2O + O2 + Pyridoxamine phosphate => NH3 + Pyridoxal phosphate + H2O2 | cytosol | 1.4.3.5 | abae:CL176_07285 | -
Pyridoxine:oxygen oxidoreductase (deaminating) | O2 + Pyridoxol => H2O2 + Pyridoxal | cytosol | 1.1.3.12, 1.4.3.5 | abae:CL176_07285 | -
PYRIDOXINE-4-DEHYDROGENASE-RXN | NADP + Pyridoxol <=> NADPH + H+ + Pyridoxal | cytosol | 1.1.1.65 | riv:Riv7116_4829 | -
Pyridoxamine:oxygen oxidoreductase (deaminating) | PM + H2O + O2 => NH3 + H2O2 + Pyridoxal | cytosol | 1.4.3.5 | abae:CL176_07285 | -
O-Phospho-4-hydroxy-L-threonine phospho-lyase (adding water) | 4-(Phosphonooxy)-threonine + H2O => 4-Hydroxy-L-threonine + Phosphate | cytosol | 4.2.3.1 | ssah:HSISS4_01780 | -
NAD-dependent threonine 4-phosphate dehydrogenase | NAD + 4-(Phosphonooxy)-threonine <=> 2-Amino-3-oxo-4-phosphonooxybutyrate + NADH + H+ | cytosol | 1.1.1.262 | rhj:HZY79_12550 | -
rxn05116 | H+ + 2-Amino-3-oxo-4-phosphonooxybutyrate => 3-Amino-2-oxopropyl phosphate + CO2 | cytosol | - | rhj:HZY79_12550 | -

Subsystem: Vitamin B6 metabolism